Cardiolipin Biosynthesis CL(22:5(4Z,7Z,10Z,13Z,16Z)/16:1(9Z)/18:0/16:1(9Z)) (SMP0236790)

Organism: Homo sapiens
Category: Metabolite Pathway / Metabolic

Description:
Cardiolipin (CL) is an important component of the inner mitochondrial membrane where it constitutes about 20% of the total lipid composition. It is essential for the optimal function of numerous enzymes that are involved in mitochondrial energy metabolism (Wikipedia). Cardiolipin biosynthesis occurs mainly in the mitochondria, but there also exists an alternative synthesis route for CDP-diacylglycerol that takes place in the endoplasmic reticulum. This second route may supplement this pathway. All membrane-localized enzymes are coloured dark green in the image. First, dihydroxyacetone phosphate (or glycerone phosphate) from glycolysis is used by the cytosolic enzyme glycerol-3-phosphate dehydrogenase [NAD(+)] to synthesize sn-glycerol 3-phosphate. Second, the mitochondrial outer membrane enzyme glycerol-3-phosphate acyltransferase esterifies an acyl-group to the sn-1 position of sn-glycerol 3-phosphate to form 1-acyl-sn-glycerol 3-phosphate (lysophosphatidic acid or LPA). Third, the enzyme 1-acyl-sn-glycerol-3-phosphate acyltransferase converts LPA into phosphatidic acid (PA or 1,2-diacyl-sn-glycerol 3-phosphate) by esterifying an acyl-group to the sn-2 position of the glycerol backbone. PA is then transferred to the inner mitochondrial membrane to continue cardiolipin synthesis. Fourth, magnesium-dependent phosphatidate cytidylyltransferase catalyzes the conversion of PA into CDP-diacylglycerol. Fifth, CDP-diacylglycerol--glycerol-3-phosphate 3-phosphatidyltransferase synthesizes phosphatidylglycerophosphate (PGP). Sixth, phosphatidylglycerophosphatase and protein-tyrosine phosphatase dephosphorylates PGP to form phosphatidylglycerol (PG). Last, cardiolipin synthase catalyzes the synthesis of cardiolipin by transferring a phosphatidyl group from a second CDP-diacylglycerol to PG. It requires a divalent metal cation cofactor.

Reactions among these elements:
1. Dihydroxyacetone phosphate + NADH => Glycerol 3-phosphate + NAD; enzyme: Glycerol-3-phosphate dehydrogenase [NAD(+)], cytoplasmic (GPD1)
2. Osbondoyl-CoA + Glycerol 3-phosphate => Coenzyme A + LysoPA(22:5(4Z,7Z,10Z,13Z,16Z)/0:0); enzyme: Glycerol-3-phosphate acyltransferase (GPAM)
3. LysoPA(22:5(4Z,7Z,10Z,13Z,16Z)/0:0) + Palmitoleyl-CoA => PA(22:5(4Z,7Z,10Z,13Z,16Z)/16:1(9Z)) + Coenzyme A; enzyme: 1-Acyl-sn-glycerol-3-phosphate acyltransferase epsilon (AGPAT5)
4. Cytidine triphosphate + PA(22:5(4Z,7Z,10Z,13Z,16Z)/16:1(9Z)) => Pyrophosphate + CDP-DG(22:5(4Z,7Z,10Z,13Z,16Z)/16:1(9Z)); enzyme: Phosphatidate cytidylyltransferase 2 (CDS2)
5. CDP-DG(22:5(4Z,7Z,10Z,13Z,16Z)/16:1(9Z)) + Glycerol 3-phosphate => PGP(22:5(4Z,7Z,10Z,13Z,16Z)/16:1(9Z)) + Cytidine monophosphate; enzyme: CDP-diacylglycerol--glycerol-3-phosphate 3-phosphatidyltransferase, mitochondrial (PGS1)

Proteins:
Glycerol-3-phosphate dehydrogenase [NAD(+)], cytoplasmic (GPD1, P21695); 1-Acyl-sn-glycerol-3-phosphate acyltransferase epsilon (AGPAT5, Q9NUQ2); Phosphatidate cytidylyltransferase 2 (CDS2, O95674); CDP-diacylglycerol--glycerol-3-phosphate 3-phosphatidyltransferase, mitochondrial (PGS1, Q32NB8); Phosphatidylglycerophosphatase and protein-tyrosine phosphatase 1 (PTPMT1, Q8WUK0); Cardiolipin synthase (CRLS1, Q9UJA2); Glycerol-3-phosphate acyltransferase

Genes in the diagram:
GPAM

Metabolites:
CDP-DG(18:0/16:1(9Z)); CDP-DG(22:5(4Z,7Z,10Z,13Z,16Z)/16:1(9Z)); Coenzyme A; Cytidine monophosphate; Cytidine triphosphate; Dihydroxyacetone phosphate; Glycerol 3-phosphate; Hydrogen Ion; LysoPA(22:5(4Z,7Z,10Z,13Z,16Z)/0:0); NAD; NADH; Osbondoyl-CoA; PA(22:5(4Z,7Z,10Z,13Z,16Z)/16:1(9Z)); Palmitoleyl-CoA; PG(16:0/16:0); PGP(22:5(4Z,7Z,10Z,13Z,16Z)/16:1(9Z)); Phosphate; Pyrophosphate; Water

References:
PMID 16678169, PMID 21173190, PMID 22409430, PMID 16460752, PMID 24549054, PMID 7772607, PMID 14702039, PMID 17974005